Folate biosynthesis - Haemophilus influenzae Rd KW20 (serotype d)
KEGG pathway hin00790
Organism: Haemophilus influenzae Rd KW20 (serotype d) (Prokaryotes > Bacteria > other Gammaproteobacteria > Haemophilus)
Projected from a reference pathway through KEGG orthologs, so not all of it need apply to this organism.
Class: Metabolism > Metabolism of cofactors and vitamins

[Tetrahydrofolate biosynthesis, GTP => THF (module M00126, complete in this genome)]
1. GTP => Formamidopyrimidine nucleoside triphosphate. GTP + H2O <=> Formamidopyrimidine nucleoside triphosphate (R00428, EC 3.5.4.16). Catalysed by GTP cyclohydrolase IA: HI_1447.
2. Formamidopyrimidine nucleoside triphosphate => 2,5-Diaminopyrimidine nucleoside triphosphate. Formamidopyrimidine nucleoside triphosphate + H2O <=> 2,5-Diaminopyrimidine nucleoside triphosphate + Formate (R05046, EC 3.5.4.16). Catalysed by GTP cyclohydrolase IA: HI_1447.
3. 2,5-Diaminopyrimidine nucleoside triphosphate <=> 2,5-Diamino-6-(5'-triphosphoryl-3',4'-trihydroxy-2'-oxopentyl)-amino-4-oxopyrimidine (R05048, EC 3.5.4.16). Catalysed by GTP cyclohydrolase IA: HI_1447.
4. 2,5-Diamino-6-(5'-triphosphoryl-3',4'-trihydroxy-2'-oxopentyl)-amino-4-oxopyrimidine => 7,8-Dihydroneopterin 3'-triphosphate. 7,8-Dihydroneopterin 3'-triphosphate + H2O <=> 2,5-Diamino-6-(5'-triphosphoryl-3',4'-trihydroxy-2'-oxopentyl)-amino-4-oxopyrimidine (R04639, EC 3.5.4.16). Catalysed by GTP cyclohydrolase IA: HI_1447.
5. 7,8-Dihydroneopterin 3'-triphosphate => Dihydroneopterin phosphate. 7,8-Dihydroneopterin 3'-triphosphate + H2O <=> Dihydroneopterin phosphate + Diphosphate (R04638, EC 3.6.1.67). Catalysed by dihydroneopterin triphosphate diphosphatase: HI_0316.
6. Dihydroneopterin phosphate => 7,8-Dihydroneopterin. Reaction R04621. No gene is listed for this step.
7. 7,8-Dihydroneopterin => 6-(Hydroxymethyl)-7,8-dihydropterin. 7,8-Dihydroneopterin <=> Glycolaldehyde + 6-(Hydroxymethyl)-7,8-dihydropterin (R03504, EC 4.1.2.25). Catalysed by 7,8-dihydroneopterin aldolase/epimerase/oxygenase: HI_0265.
8. 6-(Hydroxymethyl)-7,8-dihydropterin => 6-Hydroxymethyl-7,8-dihydropterin diphosphate. ATP + 6-(Hydroxymethyl)-7,8-dihydropterin <=> AMP + 6-Hydroxymethyl-7,8-dihydropterin diphosphate (R03503, EC 2.7.6.3). Catalysed by 2-amino-4-hydroxy-6-hydroxymethyldihydropteridine diphosphokinase: HI_0064.
9. From the product of step 7: 6-(Hydroxymethyl)-7,8-dihydropterin => Dihydropteroate. 6-(Hydroxymethyl)-7,8-dihydropterin + 4-Aminobenzoate <=> Dihydropteroate + H2O (R03066, EC 2.5.1.15). Catalysed by dihydropteroate synthase: HI_1336, HI_1464.
10. From the product of step 8: 6-Hydroxymethyl-7,8-dihydropterin diphosphate => Dihydropteroate. 6-Hydroxymethyl-7,8-dihydropterin diphosphate + 4-Aminobenzoate <=> Diphosphate + Dihydropteroate (R03067, EC 2.5.1.15). Catalysed by dihydropteroate synthase: HI_1336, HI_1464.
11. Dihydropteroate => Dihydrofolate. ATP + Dihydropteroate + L-Glutamate <=> ADP + Orthophosphate + Dihydrofolate (R02237, EC 6.3.2.12, 6.3.2.17). Catalysed by dihydrofolate synthase / folylpolyglutamate synthase: HI_1261.
12. Dihydrofolate <=> Tetrahydrofolate. Tetrahydrofolate + NAD+ <=> Dihydrofolate + NADH + H+ (R00936, EC 1.5.1.3). Catalysed by dihydrofolate reductase: HI_0899. Alternatively: Tetrahydrofolate + NADP+ <=> Dihydrofolate + NADPH + H+ (R00939, EC 1.5.1.3). Catalysed by dihydrofolate reductase: HI_0899.

[PreQ1 biosynthesis, GTP => 7-Aminomethyl-7-deazaguanine (module M00988, complete in this genome)]
1. GTP => Formamidopyrimidine nucleoside triphosphate. Reaction R00428 (HI_1447), as in step 1 of module M00126.
2. Formamidopyrimidine nucleoside triphosphate => 2,5-Diaminopyrimidine nucleoside triphosphate. Reaction R05046 (HI_1447), as in step 2 of module M00126.
3. 2,5-Diaminopyrimidine nucleoside triphosphate => 2,5-Diamino-6-(5'-triphosphoryl-3',4'-trihydroxy-2'-oxopentyl)-amino-4-oxopyrimidine. Reaction R05048 (HI_1447), as in step 3 of module M00126.
4. 2,5-Diamino-6-(5'-triphosphoryl-3',4'-trihydroxy-2'-oxopentyl)-amino-4-oxopyrimidine => 7,8-Dihydroneopterin 3'-triphosphate. Reaction R04639 (HI_1447), as in step 4 of module M00126.
5. 7,8-Dihydroneopterin 3'-triphosphate => 6-Carboxy-5,6,7,8-tetrahydropterin. 7,8-Dihydroneopterin 3'-triphosphate + H2O <=> 6-Carboxy-5,6,7,8-tetrahydropterin + Acetaldehyde + Triphosphate (R09959, EC 4.1.2.50). Catalysed by 6-pyruvoyltetrahydropterin/6-carboxytetrahydropterin synthase: HI_1190.
6. 6-Carboxy-5,6,7,8-tetrahydropterin => 7-Carboxy-7-carbaguanine. 6-Carboxy-5,6,7,8-tetrahydropterin <=> 7-Carboxy-7-carbaguanine + Ammonia (R10002, EC 4.3.99.3). Catalysed by 7-carboxy-7-deazaguanine synthase: HI_1189.
7. 7-Carboxy-7-carbaguanine => 7-Cyano-7-carbaguanine. 2 ATP + Ammonia + 7-Carboxy-7-carbaguanine <=> 2 AMP + 2 Diphosphate + 7-Cyano-7-carbaguanine (R09978, EC 6.3.4.20). Catalysed by 7-cyano-7-deazaguanine synthase: HI_1191.
8. 7-Cyano-7-carbaguanine => 7-Aminomethyl-7-carbaguanine. 7-Aminomethyl-7-carbaguanine + 2 NADP+ <=> 7-Cyano-7-carbaguanine + 2 NADPH + 2 H+ (R07605, EC 1.7.1.13). Catalysed by 7-cyano-7-deazaguanine reductase: HI_1291.

[Molybdenum cofactor biosynthesis, GTP => molybdenum cofactor (module M00880, complete in this genome)]
1. GTP => (8S)-3',8-Cyclo-7,8-dihydroguanosine 5'-triphosphate. GTP + S-Adenosyl-L-methionine + Reduced acceptor <=> (8S)-3',8-Cyclo-7,8-dihydroguanosine 5'-triphosphate + 5'-Deoxyadenosine + L-Methionine + Acceptor (R09394, EC 4.1.99.22). Catalysed by GTP 3',8-cyclase: HI_1676.
2. (8S)-3',8-Cyclo-7,8-dihydroguanosine 5'-triphosphate => Precursor Z. (8S)-3',8-Cyclo-7,8-dihydroguanosine 5'-triphosphate + H2O <=> Precursor Z + Diphosphate (R11372, EC 4.6.1.17). Catalysed by cyclic pyranopterin monophosphate synthase: HI_1675.
3. Precursor Z => Molybdopterin. Precursor Z + 2 Thiocarboxy-[sulfur-carrier protein] <=> Molybdopterin + 2 Sulfur-carrier protein (R09395, EC 2.8.1.12). Catalysed by molybdopterin synthase catalytic subunit: HI_1673.
4. Molybdopterin => Adenylated molybdopterin. ATP + Molybdopterin <=> Diphosphate + Adenylated molybdopterin (R09726, EC 2.7.7.75). Catalysed by molybdopterin adenylyltransferase: HI_0336.
5. Adenylated molybdopterin => Molybdoenzyme molybdenum cofactor. Adenylated molybdopterin + Molybdate <=> Molybdoenzyme molybdenum cofactor + AMP + H2O (R09735, EC 2.10.1.1). Catalysed by molybdopterin molybdotransferase: HI_1448.

[Further reactions]
GTP => 2,5-Diamino-6-(5-phospho-D-ribosylamino)pyrimidin-4(3H)-one. GTP + 4 H2O <=> Formate + 2,5-Diamino-6-(5-phospho-D-ribosylamino)pyrimidin-4(3H)-one + 2 Orthophosphate (R00425, EC 3.5.4.25). Catalysed by GTP cyclohydrolase II: HI_0212.
7,8-Dihydroneopterin 3'-triphosphate => 6-Pyruvoyltetrahydropterin. 7,8-Dihydroneopterin 3'-triphosphate <=> 6-Pyruvoyltetrahydropterin + Triphosphate (R04286, EC 4.2.3.12). Catalysed by 6-pyruvoyltetrahydropterin/6-carboxytetrahydropterin synthase: HI_1190.
7,8-Dihydroneopterin => 7,8-Dihydroxanthopterin. 7,8-Dihydroneopterin + Oxygen <=> 7,8-Dihydroxanthopterin + Formate + Glycolaldehyde (R11037, EC 1.13.11.81). Catalysed by 7,8-dihydroneopterin aldolase/epimerase/oxygenase: HI_0265.
7,8-Dihydroneopterin <=> 7,8-Dihydromonapterin (R11073, EC 5.1.99.8). Catalysed by 7,8-dihydroneopterin aldolase/epimerase/oxygenase: HI_0265.
Dihydrofolate <=> Folate. Dihydrofolate + NAD+ <=> Folate + NADH + H+ (R02235, EC 1.5.1.3). Catalysed by dihydrofolate reductase: HI_0899.
Folate => Tetrahydrofolate. Tetrahydrofolate + 2 NAD+ <=> Folate + 2 NADH + 2 H+ (R00937, EC 1.5.1.3). Catalysed by dihydrofolate reductase: HI_0899.
Tetrahydrofolate <=> THF-L-glutamate. ATP + Tetrahydrofolate + L-Glutamate <=> ADP + Orthophosphate + THF-L-glutamate (R00942, EC 6.3.2.17). Catalysed by dihydrofolate synthase / folylpolyglutamate synthase: HI_1261.
Folate => Tetrahydrofolate. Tetrahydrofolate + 2 NADP+ <=> Folate + 2 NADPH + 2 H+ (R00940, EC 1.5.1.3). Catalysed by dihydrofolate reductase: HI_0899.
Dihydrofolate <=> Folate. Dihydrofolate + NADP+ <=> Folate + NADPH + H+ (R02236, EC 1.5.1.3). Catalysed by dihydrofolate reductase: HI_0899.
7,8-Dihydrobiopterin => Tetrahydrobiopterin. Tetrahydrobiopterin + NADP+ <=> 7,8-Dihydrobiopterin + NADPH + H+ (R11765, EC 1.5.1.3). Catalysed by dihydrofolate reductase: HI_0899.
Molybdoenzyme molybdenum cofactor => Guanylyl molybdenum cofactor. Molybdoenzyme molybdenum cofactor + GTP <=> Guanylyl molybdenum cofactor + Diphosphate (R11581, EC 2.7.7.77). Catalysed by molybdenum cofactor guanylyltransferase: HI_0844.
Chorismate => 4-Amino-4-deoxychorismate. Chorismate + L-Glutamine <=> 4-Amino-4-deoxychorismate + L-Glutamate (R01716, EC 2.6.1.85). Catalysed by para-aminobenzoate synthetase component II: HI_1171; para-aminobenzoate synthetase component I: HI_1170.
4-Amino-4-deoxychorismate => 4-Aminobenzoate. 4-Amino-4-deoxychorismate <=> 4-Aminobenzoate + Pyruvate (R05553, EC 4.1.3.38). Catalysed by 4-amino-4-deoxychorismate lyase: HI_1169.
THF-polyglutamate <=> THF-polyglutamate. ATP + THF-polyglutamate(n) + L-Glutamate <=> ADP + Orthophosphate + THF-polyglutamate(n+1) (R04241, EC 6.3.2.17). Catalysed by dihydrofolate synthase / folylpolyglutamate synthase: HI_1261.

[Modules complete in this genome]
Tetrahydrofolate biosynthesis, GTP => THF (M00126)
Molybdenum cofactor biosynthesis, GTP => molybdenum cofactor (M00880)
PreQ1 biosynthesis, GTP => 7-Aminomethyl-7-deazaguanine (M00988)
